Glycine, serine and threonine metabolism - Aeromonas sp. ASNIH3
KEGG pathway aea00260
Organism: Aeromonas sp. ASNIH3 (Prokaryotes > Bacteria > other Gammaproteobacteria > Aeromonas)
Derived from the reference map by orthology, which does not show that the pathway is active here.
Class: Metabolism > Amino acid metabolism

[Threonine biosynthesis, aspartate => homoserine => threonine (module M00018, complete in this genome)]
1) L-Aspartate => 4-Phospho-L-aspartate. ATP + L-Aspartate <=> ADP + 4-Phospho-L-aspartate (R00480, EC 2.7.2.4). Catalysed by aspartate kinase: C2U39_08470, C2U39_19685; bifunctional aspartokinase / homoserine dehydrogenase 1: C2U39_15265; bifunctional aspartokinase / homoserine dehydrogenase 2: C2U39_03335.
2) 4-Phospho-L-aspartate => L-Aspartate 4-semialdehyde. L-Aspartate 4-semialdehyde + Orthophosphate + NADP+ <=> 4-Phospho-L-aspartate + NADPH + H+ (R02291, EC 1.2.1.11). Catalysed by aspartate-semialdehyde dehydrogenase: asd (C2U39_09440), C2U39_13190.
3) L-Aspartate 4-semialdehyde <=> L-Homoserine. L-Homoserine + NAD+ <=> L-Aspartate 4-semialdehyde + NADH + H+ (R01773, EC 1.1.1.3). Catalysed by bifunctional aspartokinase / homoserine dehydrogenase 1: C2U39_15265; bifunctional aspartokinase / homoserine dehydrogenase 2: C2U39_03335. Alternatively: L-Homoserine + NADP+ <=> L-Aspartate 4-semialdehyde + NADPH + H+ (R01775, EC 1.1.1.3). Catalysed by bifunctional aspartokinase / homoserine dehydrogenase 1: C2U39_15265; bifunctional aspartokinase / homoserine dehydrogenase 2: C2U39_03335.
4) L-Homoserine => O-Phospho-L-homoserine. ATP + L-Homoserine <=> ADP + O-Phospho-L-homoserine (R01771, EC 2.7.1.39). Catalysed by homoserine kinase: C2U39_15260.
5) O-Phospho-L-homoserine => L-Threonine. O-Phospho-L-homoserine + H2O <=> L-Threonine + Orthophosphate (R01466, EC 4.2.3.1). Catalysed by threonine synthase: C2U39_03500, C2U39_15255.

[Serine biosynthesis, glycerate-3P => serine (module M00020, complete in this genome)]
1) 3-Phospho-D-glycerate <=> 3-Phosphonooxypyruvate. 3-Phospho-D-glycerate + NAD+ <=> 3-Phosphonooxypyruvate + NADH + H+ (R01513, EC 1.1.1.95). Catalysed by D-3-phosphoglycerate dehydrogenase / 2-oxoglutarate reductase: C2U39_05100, C2U39_13455.
2) 3-Phosphonooxypyruvate <=> O-Phospho-L-serine. O-Phospho-L-serine + 2-Oxoglutarate <=> 3-Phosphonooxypyruvate + L-Glutamate (R04173, EC 2.6.1.52). Catalysed by phosphoserine aminotransferase: C2U39_09190.
3) O-Phospho-L-serine => L-Serine. O-Phospho-L-serine + H2O <=> L-Serine + Orthophosphate (R00582, EC 3.1.3.3). Catalysed by phosphoserine phosphatase: serB (C2U39_19520).

[Glycine cleavage system (module M00621, complete in this genome)]
1) Glycine + Lipoylprotein <=> [Protein]-S8-aminomethyldihydrolipoyllysine + CO2 (R03425, EC 1.4.4.2). Catalysed by glycine cleavage system P protein (glycine dehydrogenase): C2U39_12800.
2) [Protein]-S8-aminomethyldihydrolipoyllysine + Tetrahydrofolate <=> Dihydrolipoylprotein + 5,10-Methylenetetrahydrofolate + Ammonia (R04125, EC 2.1.2.10). Catalysed by glycine cleavage system T protein (aminomethyltransferase): gcvT (C2U39_12810).
3) Dihydrolipoylprotein => Lipoylprotein. Dihydrolipoylprotein + NAD+ <=> Lipoylprotein + NADH + H+ (R03815, EC 1.8.1.4). Catalysed by dihydrolipoyl dehydrogenase: lpdA (C2U39_02750).
4) From the substrate of step 2: Glycine + Tetrahydrofolate => Ammonia + 5,10-Methylenetetrahydrofolate. Glycine + Tetrahydrofolate + NAD+ <=> 5,10-Methylenetetrahydrofolate + Ammonia + CO2 + NADH + H+ (R01221, EC 1.4.1.27). Catalysed by glycine cleavage system P protein (glycine dehydrogenase): C2U39_12800; dihydrolipoyl dehydrogenase: lpdA; glycine cleavage system T protein (aminomethyltransferase): gcvT; glycine cleavage system H protein: gcvH (C2U39_12805).

[Further reactions]
- Glycine <=> L-Serine. 5,10-Methylenetetrahydrofolate + Glycine + H2O <=> Tetrahydrofolate + L-Serine (R00945, EC 2.1.2.1). Catalysed by glycine hydroxymethyltransferase: glyA (C2U39_05185).
- L-Serine => Pyruvate. L-Serine <=> Pyruvate + Ammonia (R00220, EC 4.3.1.17, 4.3.1.19). Catalysed by L-serine dehydratase: C2U39_10400, C2U39_10410; threonine dehydratase: ilvA (C2U39_20900).
- Glycine <=> L-2-Amino-3-oxobutanoic acid. Acetyl-CoA + Glycine <=> CoA + L-2-Amino-3-oxobutanoic acid (R00371, EC 2.3.1.29). Catalysed by glycine C-acetyltransferase: C2U39_21320.
- Glycine <=> L-Allothreonine. L-Allothreonine <=> Glycine + Acetaldehyde (R06171, EC 4.1.2.49). Catalysed by L-allo-threonine aldolase: C2U39_12470.
- L-Allothreonine => L-2-Amino-3-oxobutanoic acid. L-Allothreonine + NADP+ <=> L-2-Amino-3-oxobutanoic acid + NADPH + H+ (R10851, EC 1.1.1.381). Catalysed by 3-hydroxy acid dehydrogenase / malonic semialdehyde reductase: C2U39_01655.
- L-Threonine => 2-Oxobutanoate. L-Threonine <=> 2-Oxobutanoate + Ammonia (R00996, EC 4.3.1.19). Catalysed by threonine dehydratase: ilvA.
- L-Threonine => L-2-Amino-3-oxobutanoic acid. L-Threonine + NAD+ <=> L-2-Amino-3-oxobutanoic acid + NADH + H+ (R01465, EC 1.1.1.103). Catalysed by threonine 3-dehydrogenase: C2U39_21325.
- L-Serine <=> D-Serine (R00589, EC 5.1.1.10). Catalysed by amino-acid racemase: C2U39_18390; amino-acid racemase: alr (C2U39_08325).
- D-Serine <=> Pyruvate. D-Serine <=> Pyruvate + Ammonia (R00221, EC 4.3.1.18). Catalysed by D-serine dehydratase: dsdA (C2U39_15040).
- L-Serine => Phosphatidylserine. CDP-diacylglycerol + L-Serine <=> CMP + Phosphatidylserine (R01800, EC 2.7.8.8). Catalysed by CDP-diacylglycerol---serine O-phosphatidyltransferase: C2U39_00655.
- L-Serine => L-Tryptophan. L-Serine + Indoleglycerol phosphate <=> L-Tryptophan + D-Glyceraldehyde 3-phosphate + H2O (R02722, EC 4.2.1.20). Catalysed by tryptophan synthase alpha chain: C2U39_14635; tryptophan synthase beta chain: trpB (C2U39_14630).
- D-Glycerate <=> Hydroxypyruvate. D-Glycerate + NAD+ <=> Hydroxypyruvate + NADH + H+ (R01388, EC 1.1.1.29). Catalysed by glycerate dehydrogenase: C2U39_05610.
- D-Glycerate => 2-Phospho-D-glycerate. D-Glycerate + ATP <=> 2-Phospho-D-glycerate + ADP (R08572, EC 2.7.1.165). Catalysed by glycerate 2-kinase: C2U39_19375.
- 2-Phospho-D-glycerate <=> 3-Phospho-D-glycerate (R01518, EC 5.4.2.12). Catalysed by 2,3-bisphosphoglycerate-independent phosphoglycerate mutase: C2U39_00705.

[Modules complete in this genome]
- Serine biosynthesis, glycerate-3P => serine (M00020)
- Threonine biosynthesis, aspartate => homoserine => threonine (M00018)
- Glycine cleavage system (M00621)
